Cardiolipin Biosynthesis CL(i-12:0/i-17:0/i-13:0/a-17:0)[rac] (SMP0456070)

Organism: Homo sapiens
Category: Metabolite Pathway / Metabolic

Summary:
Cardiolipin (CL) is an important component of the inner mitochondrial membrane where it constitutes about 20% of the total lipid composition. It is essential for the optimal function of numerous enzymes that are involved in mitochondrial energy metabolism (Wikipedia). Cardiolipin biosynthesis occurs mainly in the mitochondria, but there also exists an alternative synthesis route for CDP-diacylglycerol that takes place in the endoplasmic reticulum. This second route may supplement this pathway. All membrane-localized enzymes are coloured dark green in the image. First, dihydroxyacetone phosphate (or glycerone phosphate) from glycolysis is used by the cytosolic enzyme glycerol-3-phosphate dehydrogenase [NAD(+)] to synthesize sn-glycerol 3-phosphate. Second, the mitochondrial outer membrane enzyme glycerol-3-phosphate acyltransferase esterifies an acyl-group to the sn-1 position of sn-glycerol 3-phosphate to form 1-acyl-sn-glycerol 3-phosphate (lysophosphatidic acid or LPA). Third, the enzyme 1-acyl-sn-glycerol-3-phosphate acyltransferase converts LPA into phosphatidic acid (PA or 1,2-diacyl-sn-glycerol 3-phosphate) by esterifying an acyl-group to the sn-2 position of the glycerol backbone. PA is then transferred to the inner mitochondrial membrane to continue cardiolipin synthesis. Fourth, magnesium-dependent phosphatidate cytidylyltransferase catalyzes the conversion of PA into CDP-diacylglycerol. Fifth, CDP-diacylglycerol--glycerol-3-phosphate 3-phosphatidyltransferase synthesizes phosphatidylglycerophosphate (PGP). Sixth, phosphatidylglycerophosphatase and protein-tyrosine phosphatase dephosphorylates PGP to form phosphatidylglycerol (PG). Last, cardiolipin synthase catalyzes the synthesis of cardiolipin by transferring a phosphatidyl group from a second CDP-diacylglycerol to PG. It requires a divalent metal cation cofactor.

Proteins:
Glycerol-3-phosphate dehydrogenase [NAD(+)], cytoplasmic (GPD1, P21695); 1-Acyl-sn-glycerol-3-phosphate acyltransferase epsilon (AGPAT5, Q9NUQ2); Phosphatidate cytidylyltransferase 2 (CDS2, O95674); CDP-diacylglycerol--glycerol-3-phosphate 3-phosphatidyltransferase, mitochondrial (PGS1, Q32NB8); Phosphatidylglycerophosphatase and protein-tyrosine phosphatase 1 (PTPMT1, Q8WUK0); Cardiolipin synthase (CRLS1, Q9UJA2); Glycerol-3-phosphate acyltransferase

Genes in the diagram:
GPAM

Metabolites:
CDP-DG(i-12:0/i-17:0); CDP-DG(i-13:0/a-17:0); Coenzyme A; Cytidine monophosphate; Cytidine triphosphate; Dihydroxyacetone phosphate; Glycerol 3-phosphate; Hydrogen Ion; Isododecanoyl-CoA; Isoheptadecanoyl-CoA; LysoPA(i-12:0/0:0); NAD; NADH; PA(i-12:0/i-17:0); PG(16:0/16:0); PGP(i-12:0/i-17:0); Phosphate; Pyrophosphate; Water

Reactions among these elements:
1. Dihydroxyacetone phosphate + NADH => Glycerol 3-phosphate + NAD; catalysed by Glycerol-3-phosphate dehydrogenase [NAD(+)], cytoplasmic (GPD1)
2. Isododecanoyl-CoA + Glycerol 3-phosphate => Coenzyme A + LysoPA(i-12:0/0:0); catalysed by Glycerol-3-phosphate acyltransferase (GPAM)
3. LysoPA(i-12:0/0:0) + Isoheptadecanoyl-CoA => PA(i-12:0/i-17:0) + Coenzyme A; catalysed by 1-Acyl-sn-glycerol-3-phosphate acyltransferase epsilon (AGPAT5)
4. Cytidine triphosphate + PA(i-12:0/i-17:0) => Pyrophosphate + CDP-DG(i-12:0/i-17:0); catalysed by Phosphatidate cytidylyltransferase 2 (CDS2)
5. CDP-DG(i-12:0/i-17:0) + Glycerol 3-phosphate => PGP(i-12:0/i-17:0) + Cytidine monophosphate; catalysed by CDP-diacylglycerol--glycerol-3-phosphate 3-phosphatidyltransferase, mitochondrial (PGS1)

References:
PMID 16678169, PMID 21173190, PMID 22409430, PMID 16460752, PMID 24549054, PMID 7772607, PMID 14702039, PMID 17974005